One subsystem of Path2Models BMID000000142646, a genome-scale metabolic model of Rivularia sp. PCC 7116: 9 reactions and 5 genes.
The model assigns no subsystems; reactions are grouped by the KEGG pathway of their KEGG reaction, so a group may be only a fragment of its pathway. Arrows are two-way because the pipeline did not curate directions.

1. ATP:FMN adenylyltransferase, EC 2.7.7.2
   H(+) + ATP + flavin mononucleotide <=> diphosphate(3-) + FAD  (intracellular)
   Genes: Riv7116_0508

2. GTP 7,8-8,9-dihydrolase (diphosphate-forming), EC 3.5.4.25
   3 H2O + GTP <=> 2 H(+) + diphosphate(3-) + formate + 2,5-diamino-4-hydroxy-6-(5-phosphonatoribosylamino)pyrimidine(3-)  (intracellular)
   Genes: Riv7116_1564

3. 2,5-Diamino-6-hydroxy-4-(5-phosphoribosylamino)-pyrimidine 2-aminohydrolase, EC 3.5.4.26
   H(+) + H2O + 2,5-diamino-4-hydroxy-6-(5-phosphonatoribosylamino)pyrimidine(3-) <=> NH4(+) + 5-amino-6-(5-phospho-D-ribosylamino)uracil  (intracellular)
   Genes: Riv7116_1577

4. 5-amino-6-(5-phosphoribitylamino)uracil:NADP+ 1'-oxidoreductase, EC 1.1.1.193
   H(+) + 5-amino-6-(5-phospho-D-ribosylamino)uracil + NADPH <=> 5-amino-6-(5-phospho-D-ribitylamino)uracil + NADP(+)  (intracellular)
   Genes: Riv7116_1577

5. D-ribulose 5-phosphate formate-lyase (L-3,4-dihydroxybutan-2-one 4-phosphate-forming), EC 4.1.99.12
   H(+) + 1-deoxy-L-glycero-tetrulose 4-phosphate + formate <=> D-ribulose 5-phosphate(2-)  (intracellular)
   Genes: Riv7116_1564

6. ATP:riboflavin 5'-phosphotransferase, EC 2.7.1.26
   H(+) + flavin mononucleotide + ADP <=> riboflavin + ATP  (intracellular)
   Genes: Riv7116_0508

7. 6,7-Dimethyl-8-(1-D-ribityl)lumazine:6,7-dimethyl-8-(1-D-ribityl)lumazine 2,3-butanediyltransferase, EC 2.5.1.9
   H(+) + riboflavin + 5-amino-6-(D-ribitylamino)uracil <=> H(+) + 2 6,7-dimethyl-8-(1-D-ribityl)lumazine  (intracellular)
   Genes: Riv7116_1151

8. 5-amino-6-(D-ribitylamino)uracil butanedionetransferase, EC 2.5.1.78, 2.5.1.9
   H(+) + 6,7-dimethyl-8-(1-D-ribityl)lumazine + 2 H2O + phosphate <=> H(+) + 1-deoxy-L-glycero-tetrulose 4-phosphate + 5-amino-6-(D-ribitylamino)uracil  (intracellular)
   Genes: Riv7116_4404

9. CTP:riboflavin 5'-phosphotransferase, EC 2.7.1.161
   H(+) + CDP + flavin mononucleotide <=> riboflavin + CTP(3-)  (intracellular)
   Genes: Riv7116_0508

Subsystem: Riboflavin metabolism